One carbon pool by folate in Methylobacterium radiotolerans (strain ATCC 27329 / DSM 1819 / JCM 2831)
Subsystem of Path2Models BMID000000140767, a genome-scale metabolic model of Methylobacterium radiotolerans (strain ATCC 27329 / DSM 1819 / JCM 2831). It holds 25 reactions and 25 genes.
The model assigns no subsystems; reactions are grouped by the KEGG pathway of their KEGG reaction, so a group may be only a fragment of its pathway. Arrows are two-way because the pipeline did not curate directions.

- (6R)-5,10-methylenetetrahydrofolate + dUMP <=> dTMP + dihydrofolate(2-) in the intracellular. 5,10-Methylenetetrahydrofolate:dUMP C-methyltransferase (EC 2.1.1.45), encoded by MRAD2831_RS54415 [Mrad2831_4525] or MetaCyc_GJB5_4581_MONOMER.
- H(+) + NADH(2-) + dihydrofolate(2-) <=> (6S)-5,6,7,8-tetrahydrofolate + NAD(+) in the intracellular. 5,6,7,8-tetrahydrofolate:NAD+ oxidoreductase (EC 1.5.1.3), encoded by MRAD2831_RS51285 [Mrad2831_3892] or MRAD2831_RS54420 [Mrad2831_4526].
- H(+) + NADH(2-) + folate <=> dihydrofolate(2-) + NAD(+) in the intracellular. dihydrofolate:NAD+ oxidoreductase (EC 1.5.1.3), encoded by MRAD2831_RS51285 [Mrad2831_3892] or MRAD2831_RS54420 [Mrad2831_4526].
- H(+) + dihydrofolate(2-) + NADPH <=> NADP(+) + (6S)-5,6,7,8-tetrahydrofolate in the intracellular. 5,6,7,8-tetrahydrofolate:NADP+ oxidoreductase (EC 1.5.1.3), encoded by MRAD2831_RS51285 [Mrad2831_3892] or MRAD2831_RS54420 [Mrad2831_4526] or MetaCyc_GJB5_3937_MONOMER or MetaCyc_GJB5_4582_MONOMER.
- H(+) + NADPH + folate <=> dihydrofolate(2-) + NADP(+) in the intracellular. dihydrofolate:NADP+ oxidoreductase (EC 1.5.1.3), encoded by MRAD2831_RS51285 [Mrad2831_3892] or MRAD2831_RS54420 [Mrad2831_4526].
- H(+) + (6R)-5,10-methylenetetrahydrofolate + NADPH <=> 5-methyltetrahydrofolate(2-) + NADP(+) in the intracellular. 5-methyltetrahydrofolate:NADP+ oxidoreductase (EC 1.5.1.20, 1.7.99.5), encoded by metF [Mrad2831_2124].
- L-methionine zwitterion + (6S)-5,6,7,8-tetrahydrofolate <=> homocysteine zwitterion + 5-methyltetrahydrofolate(2-) in the intracellular. 5-Methyltetrahydrofolate:L-homocysteine S-methyltransferase (EC 2.1.1.13, 2.1.1.14), encoded by metH [Mrad2831_2123] or MetaCyc_GJB5_2145_MONOMER.
- H(+) + NADH(2-) + (6R)-5,10-methylenetetrahydrofolate <=> 5-methyltetrahydrofolate(2-) + NAD(+) in the intracellular. 5-methyltetrahydrofolate:NAD+ oxidoreductase (EC 1.5.1.20), encoded by metF [Mrad2831_2124] or MetaCyc_GJB5_2146_MONOMER.
- 2 H(+) + 2 reduced ferredoxin + (6R)-5,10-methylenetetrahydrofolate <=> 2 oxidized ferredoxin + 5-methyltetrahydrofolate(2-) in the intracellular. 5-methyltetrahydrofolate:ferredoxin oxidoreductase (EC 1.5.7.1), encoded by metF [Mrad2831_2124].
- H(+) + 5-methyltetrahydrofolate(2-) + dimethyl sulfide <=> trimethylsulfonium + (6S)-5,6,7,8-tetrahydrofolate in the intracellular. Trimethylsulfonium:tetrahydrofolate N-methyltransferase (EC 2.1.1.19), no gene assigned.
- H(+) + N(2)-formyl-N(1)-(5-phospho-D-ribosyl)glycinamide(2-) + (6S)-5,6,7,8-tetrahydrofolate <=> 10-formyltetrahydrofolate(2-) + N(1)-(5-phospho-D-ribosyl)glycinamide(1-) in the intracellular. 10-Formyltetrahydrofolate:5'-phosphoribosylglycinamide formyltransferase (EC 2.1.2.2), encoded by purN [Mrad2831_0490] or MRAD2831_RS52195 [Mrad2831_4072] or purH [Mrad2831_5593] or MetaCyc_GJB5_493_MONOMER.
- 10-formyltetrahydrofolate(2-) + 5-amino-1-(5-phospho-D-ribosyl)imidazole-4-carboxamide(2-) <=> 5-formamido-1-(5-phospho-D-ribosyl)imidazole-4-carboxamide(2-) + (6S)-5,6,7,8-tetrahydrofolate in the intracellular. 10-Formyltetrahydrofolate:5'-phosphoribosyl-5-amino-4-imidazolecarboxamide formyltransferase (EC 2.1.2.3), encoded by purH [Mrad2831_5593] or purN [Mrad2831_0490] or MRAD2831_RS52195 [Mrad2831_4072] or MetaCyc_GJB5_5657_MONOMER.
- (6R)-5,10-methylenetetrahydrofolate + H2O + glycine <=> L-serine + (6S)-5,6,7,8-tetrahydrofolate in the intracellular. 5,10-Methylenetetrahydrofolate:glycine hydroxymethyltransferase (EC 2.1.2.1), encoded by glyA [Mrad2831_3956] or MetaCyc_GJB5_9_MONOMER or MetaCyc_GJB5_4001_MONOMER.
- H2O + N(1)-(5-phospho-D-ribosyl)glycinamide(1-) + (6R)-5,10-methenyltetrahydrofolate <=> 2 H(+) + N(2)-formyl-N(1)-(5-phospho-D-ribosyl)glycinamide(2-) + (6S)-5,6,7,8-tetrahydrofolate in the intracellular. R04326 (EC 2.1.2.2), encoded by purN [Mrad2831_0490].
- (6S)-5,6,7,8-tetrahydrofolate + N-formylmethionyl-tRNA(fMet) <=> 10-formyltetrahydrofolate(2-) + Met-tRNA(Met) in the intracellular. 10-Formyltetrahydrofolate:L-methionyl-tRNA N-formyltransferase (EC 2.1.2.9), encoded by MRAD2831_RS45825 [Mrad2831_2790] or fmt [Mrad2831_3147] or MRAD2831_RS59785 [Mrad2831_5625].
- ATP + formate + (6S)-5,6,7,8-tetrahydrofolate <=> 10-formyltetrahydrofolate(2-) + ADP + phosphate in the intracellular. Formate:tetrahydrofolate ligase (ADP-forming) (EC 3.5.4.9, 6.3.4.3), encoded by MRAD2831_RS52195 [Mrad2831_4072] or purN [Mrad2831_0490] or purH [Mrad2831_5593] or MetaCyc_GJB5_4120_MONOMER.
- H2O + (6R)-5,10-methenyltetrahydrofolate <=> H(+) + 10-formyltetrahydrofolate(2-) in the intracellular. 5,10-Methenyltetrahydrofolate 5-hydrolase (decyclizing) (EC 3.5.4.9, 6.3.4.3), encoded by MetaCyc_GJB5_3710_MONOMER or MetaCyc_GJB5_4120_MONOMER.
- H2O + 10-formyltetrahydrofolate(2-) <=> H(+) + formate + (6S)-5,6,7,8-tetrahydrofolate in the intracellular. 10-Formyltetrahydrofolate amidohydrolase (EC 3.5.1.10), no gene assigned.
- 2 H(+) + 2 NADH(2-) + folate <=> (6S)-5,6,7,8-tetrahydrofolate + 2 NAD(+) in the intracellular. 5,6,7,8-tetrahydrofolate:NAD+ oxidoreductase (EC 1.5.1.3), encoded by MRAD2831_RS51285 [Mrad2831_3892] or MRAD2831_RS54420 [Mrad2831_4526].
- (6R)-5,10-methylenetetrahydrofolate + NAD(+) <=> NADH(2-) + (6R)-5,10-methenyltetrahydrofolate in the intracellular. 5,10-methylenetetrahydrofolate:NAD+ oxidoreductase (EC 1.5.1.15, 1.5.1.5), no gene assigned.
- H(+) + ATP + 5-Formyltetrahydrofolate <=> H(+) + (6R)-5,10-methenyltetrahydrofolate + ADP + phosphate in the intracellular. 5-Formyltetrahydrofolate cyclo-ligase (ADP-forming) (EC 6.3.3.2), encoded by MRAD2831_RS58460 [Mrad2831_5362].
- (6R)-5,10-methylenetetrahydrofolate + NADP(+) <=> (6R)-5,10-methenyltetrahydrofolate + NADPH in the intracellular. 5,10-methylenetetrahydrofolate:NADP+ oxidoreductase (EC 1.5.1.5), encoded by MetaCyc_GJB5_3711_MONOMER.
- 2 H(+) + 2 NADPH + folate <=> 2 NADP(+) + (6S)-5,6,7,8-tetrahydrofolate in the intracellular. 5,6,7,8-tetrahydrofolate:NADP+ oxidoreductase (EC 1.5.1.3), encoded by MRAD2831_RS51285 [Mrad2831_3892] or MRAD2831_RS54420 [Mrad2831_4526].
- D-alanine zwitterion + (6R)-5,10-methylenetetrahydrofolate + H2O <=> 2-methylserine zwitterion + (6S)-5,6,7,8-tetrahydrofolate in the intracellular. 5,10-Methylenetetrahydrofolate:D-alanine 2-hydroxymethyltransferase (EC 2.1.2.7), encoded by glyA [Mrad2831_3956].
- NH4(+) + dihydrolipoylprotein + (6R)-5,10-methylenetetrahydrofolate <=> (6S)-5,6,7,8-tetrahydrofolate + S(8)-aminomethyldihydrolipoylprotein in the intracellular. S-aminomethyldihydrolipoylprotein:(6S)-tetrahydrofolate aminomethyltransferase (ammonia-forming) (EC 2.1.2.10), encoded by glyA [Mrad2831_3956].

Genes: purN, MRAD2831_RS52195, purH, MetaCyc_GJB5_493_MONOMER, MetaCyc_GJB5_5657_MONOMER, MRAD2831_RS54415, MetaCyc_GJB5_4581_MONOMER, glyA, MetaCyc_GJB5_9_MONOMER, MetaCyc_GJB5_4001_MONOMER, metH, MetaCyc_GJB5_2145_MONOMER, MRAD2831_RS51285, MRAD2831_RS54420, MetaCyc_GJB5_3937_MONOMER, MetaCyc_GJB5_4582_MONOMER, metF, MetaCyc_GJB5_2146_MONOMER, MRAD2831_RS58460, MRAD2831_RS45825, fmt, MRAD2831_RS59785, MetaCyc_GJB5_4120_MONOMER, MetaCyc_GJB5_3710_MONOMER, MetaCyc_GJB5_3711_MONOMER